A KEGG organism pathway
Organism: Pseudomonas sp. UW4 (Prokaryotes > Bacteria > other Gammaproteobacteria > Pseudomonas)
The steps and any description are KEGG's general ones. This genome's genes are matched to them by orthology.

Reaction sequence 1:
1. Nitrate <=> Nitrite. Nitrite + Acceptor + H2O <=> Nitrate + Reduced acceptor (R00798, EC 1.7.99.-). Catalysed by assimilatory nitrate reductase catalytic subunit: nasC (PputUW4_03644).
2. Nitrite => Ammonia. Ammonia + 3 NAD+ + 2 H2O <=> Nitrite + 3 NADH + 3 H+ (R00787, EC 1.7.1.4). Catalysed by nitrite reductase [NAD(P)H] small subunit: nasE (PputUW4_03643); nitrite reductase [NAD(P)H] large subunit: nasD (PputUW4_03642). Alternatively: Ammonia + 3 NADP+ + 2 H2O <=> Nitrite + 3 NADPH + 3 H+ (R00789, EC 1.7.1.4). Catalysed by nitrite reductase [NAD(P)H] small subunit: nasE; nitrite reductase [NAD(P)H] large subunit: nasD.

Further reactions:
  Carbamoyl phosphate => Carbamate. ATP + Carbamate <=> ADP + Carbamoyl phosphate (R01395, EC 2.7.2.2). Catalysed by carbamate kinase: arcC (PputUW4_04277).
  Ammonia => L-Glutamine. ATP + L-Glutamate + Ammonia <=> ADP + Orthophosphate + L-Glutamine (R00253, EC 6.3.1.2). Catalysed by glutamine synthetase: glnA5 (PputUW4_05201), glnA6 (PputUW4_05203), puuA (PputUW4_03105), glnA3 (PputUW4_03244), glnA4 (PputUW4_04145), glnA1 (PputUW4_00285), glnA2 (PputUW4_01890), PputUW4_02765, PputUW4_01296.
  L-Glutamate <=> Ammonia. L-Glutamate + NAD+ + H2O <=> 2-Oxoglutarate + Ammonia + NADH + H+ (R00243, EC 1.4.1.2). Catalysed by glutamate dehydrogenase: PputUW4_02841.
  L-Glutamate <=> Ammonia. L-Glutamate + NADP+ + H2O <=> 2-Oxoglutarate + Ammonia + NADPH + H+ (R00248, EC 1.4.1.13). Catalysed by glutamate synthase (NADPH) large chain: gltB (PputUW4_00352); glutamate synthase (NADPH) small chain: gltD1 (PputUW4_00353).
  L-Glutamine => L-Glutamate. 2 L-Glutamate + NADP+ <=> L-Glutamine + 2-Oxoglutarate + NADPH + H+ (R00114, EC 1.4.1.13). Catalysed by glutamate synthase (NADPH) large chain: gltB; glutamate synthase (NADPH) small chain: gltD1.
  CO2 => HCO3-. HCO3- + H+ <=> CO2 + H2O (R10092, EC 4.2.1.1). Catalysed by carbonic anhydrase: PputUW4_03410, cynT (PputUW4_00046), PputUW4_04598; carbonic anhydrase: cah (PputUW4_05204).
  2-Nitropropane => Nitrite. Ethylnitronate + Oxygen + Reduced FMN <=> Acetaldehyde + Nitrite + FMN + H2O (R00025, EC 1.13.12.16). Catalysed by nitronate monooxygenase: PputUW4_02400, PputUW4_04908.
  Nitrile => Ammonia. Nitrile + 2 H2O <=> Carboxylate + Ammonia (R00540, EC 3.5.5.1). Catalysed by nitrilase: PputUW4_02136, PputUW4_02461, PputUW4_03019.

Other genes on the map:
  nasA (PputUW4_03640): nitrate transporter [K02575]

The pathway described above: Nitrogen metabolism - Pseudomonas sp. UW4
KEGG pathway ppuu00910
Class: Metabolism > Energy metabolism

The biological process of the nitrogen cycle is a complex interplay among different microorganisms catalyzing different reactions, where nitrogen is found in various oxidation states ranging from +5 in nitrate to -3 in ammonia. The core nitrogen cycle involves four reduction pathways and two oxidation pathways. Nitrogen fixation is the process of reducing atmospheric molecular nitrogen to ammonia, a biologically useful reduced form incorporated into amino acids and other vital compounds. The ability of fixing atmospheric nitrogen by the nitrogenase enzyme complex is present in restricted prokaryotes (diazotrophs). The other reduction pathways are assimilatory nitrate reduction and dissimilatory nitrate reduction both for conversion to ammonia, and denitrification. Denitrification is a respiration in which nitrate or nitrite is reduced as a terminal electron acceptor under low oxygen or anoxic conditions, producing gaseous nitrogen compounds (N2, NO and N2O) to the atmosphere. The two oxidation pathways are nitrification and anaerobic ammonium oxidation (anammox). Nitrification is the oxidation of ammonia (NH3) with oxygen into nitrite followed by the oxidation of nitrite into nitrate. The first step is performed by ammonia-oxidizing microorganisms (e.g., Nitrosomonas and Nitrosococcus) and the second step by nitrite-oxidizing microorganisms (e.g., Nitrobacter). Anammox is a biochemical process of oxidizing ammonium (NH4+) into dinitrogen gas (N2) using nitrite as an electron acceptor. It occurs in the anammoxosome, a membrane bound compartment inside the cytoplasm, of anammox bacteria (e.g., Planctomycetes).

Modules complete in this genome:
  Assimilatory nitrate reduction, nitrate => ammonia (M00531)
